# Cardiolipin Biosynthesis CL(a-13:0/i-12:0/a-21:0/i-21:0) (SMP0045343, PW046249)

Organism: Homo sapiens
Category: Disease

## Description
Cardiolipin (CL) is an important component of the inner mitochondrial membrane where it constitutes about 20% of the total lipid composition. It is essential for the optimal function of numerous enzymes that are involved in mitochondrial energy metabolism. (Wikipedia) Cardiolipin biosynthesis occurs mainly in the mitochondria, but there also exists an alternative synthesis route for CDP-diacylglycerol that takes place in the endoplasmic reticulum. This second route may supplement this pathway. All membrane-localized enzymes are coloured dark green in the image. First, dihydroxyacetone phosphate (or glycerone phosphate) from glycolysis is used by the cytosolic enzyme glycerol-3-phosphate dehydrogenase [NAD(+)] to synthesize sn-glycerol 3-phosphate. Second, the mitochondrial outer membrane enzyme glycerol-3-phosphate acyltransferase esterifies an acyl-group to the sn-1 position of sn-glycerol 3-phosphate to form 1-acyl-sn-glycerol 3-phosphate (lysophosphatidic acid or LPA). Third, the enzyme 1-acyl-sn-glycerol-3-phosphate acyltransferase converts LPA into phosphatidic acid (PA or 1,2-diacyl-sn-glycerol 3-phosphate) by esterifying an acyl-group to the sn-2 position of the glycerol backbone. PA is then transferred to the inner mitochondrial membrane to continue cardiolipin synthesis. Fourth, magnesium-dependent phosphatidate cytidylyltransferase catalyzes the conversion of PA into CDP-diacylglycerol. Fifth, CDP-diacylglycerol--glycerol-3-phosphate 3-phosphatidyltransferase synthesizes phosphatidylglycerophosphate (PGP). Sixth, phosphatidylglycerophosphatase and protein-tyrosine phosphatase dephosphorylates PGP to form phosphatidylglycerol (PG). Last, cardiolipin synthase catalyzes the synthesis of cardiolipin by transferring a phosphatidyl group from a second CDP-diacylglycerol to PG. It requires a divalent metal cation cofactor. Newly synthesized cardiolipins undergo remodeling, a process carried out by the enzyme tafazzin. A mutated tafazzin gene disrupts this post-synthetic remodeling and causes Barth syndrome (BTHS), an X-linked human disease (PMID: 16973164). BTHS patients seem to lack acyl specificity and consequently, many potential cardiolipin species can exist (PMID: 16226238).

## Reactions and transport
1. NADH + Dihydroxyacetone phosphate + Hydrogen Ion => NAD + Glycerol 3-phosphate; catalysed by Glycerol-3-phosphate dehydrogenase [NAD(+)], cytoplasmic (GPD1)
2. Anteisotridecanoyl-CoA + Glycerol 3-phosphate => Coenzyme A + LPA(a-13:0/0:0); catalysed by Glycerol-3-phosphate acyltransferase 1, mitochondrial (GPAM)
3. Isododecanoyl-CoA + LPA(a-13:0/0:0) => Coenzyme A + PA(a-13:0/i-12:0); catalysed by 1-acyl-sn-glycerol-3-phosphate acyltransferase epsilon (AGPAT5)
4. PA(a-13:0/i-12:0) + Cytidine triphosphate => CDP-DG(a-13:0/i-12:0) + Pyrophosphate; catalysed by Phosphatidate cytidylyltransferase 2 (CDS2); EC 2.7.7.41
5. CDP-DG(a-13:0/i-12:0) + Glycerol 3-phosphate => Cytidine monophosphate + PGP(a-13:0/i-12:0); catalysed by CDP-diacylglycerol--glycerol-3-phosphate 3-phosphatidyltransferase, mitochondrial (PGS1); EC 2.7.8.5
6. Water + PGP(a-13:0/i-12:0) => PG(a-13:0/i-12:0) + Phosphate; catalysed by Phosphatidylglycerophosphatase and protein-tyrosine phosphatase 1 (PTPMT1)
7. CDP-DG(a-21:0/i-21:0) + PG(a-13:0/i-12:0) => Cytidine monophosphate + CL(a-13:0/i-12:0/a-21:0/i-21:0); catalysed by Cardiolipin synthase (CRLS1)

## Linked pathways
Glycolysis via Dihydroxyacetone phosphate

## Proteins
Phosphatidate cytidylyltransferase 2 (CDS2, O95674); Cardiolipin synthase (CRLS1, Q9UJA2); CDP-diacylglycerol--glycerol-3-phosphate 3-phosphatidyltransferase, mitochondrial (PGS1, Q32NB8); Glycerol-3-phosphate acyltransferase 1, mitochondrial (GPAM, Q9HCL2); Glycerol-3-phosphate dehydrogenase [NAD(+)], cytoplasmic (GPD1, P21695); Phosphatidylglycerophosphatase and protein-tyrosine phosphatase 1 (PTPMT1, Q8WUK0); 1-acyl-sn-glycerol-3-phosphate acyltransferase epsilon (AGPAT5, Q9NUQ2)

## Metabolites
Anteisotridecanoyl-CoA; CDP-DG(a-13:0/i-12:0); CDP-DG(a-21:0/i-21:0); CL(a-13:0/i-12:0/a-21:0/i-21:0); Coenzyme A; Cytidine monophosphate; Cytidine triphosphate; Dihydroxyacetone phosphate; Glycerol 3-phosphate; Hydrogen Ion; Isododecanoyl-CoA; LPA(a-13:0/0:0); NAD; NADH; PA(a-13:0/i-12:0); PG(a-13:0/i-12:0); PGP(a-13:0/i-12:0); Phosphate; Pyrophosphate; Water

## References
PMID 16678169, PMID 21173190, PMID 22409430, PMID 18238778, PMID 16460752, PMID 24549054, PMID 7772607, PMID 14702039, PMID 17974005